Cholesterol metabolism in Ruminiclostridium thermocellum DSM 2360
Subsystem of AGORA2 Ruminiclostridium thermocellum DSM 2360, a genome-scale metabolic model of Ruminiclostridium thermocellum DSM 2360, version 2.01. It holds 4 reactions and 4 genes.

reaction | equation | compartment | EC | gene rule | PMID
DMATT: Dimethylallyltranstransferase | Dimethylallyl diphosphate + Isopentenyl diphosphate → Geranyl diphosphate + Diphosphate | cytosol | 2.5.1.1 | unknown genes and LQRI_RS07070 and unknown gene | -
GRTT: Geranyltranstransferase | Geranyl diphosphate + Isopentenyl diphosphate → Farnesyl diphosphate + Diphosphate | cytosol | 2.5.1.10 | unknown genes and LQRI_RS07070 and unknown gene | -
FRTT: Farnesyltranstransferase | Farnesyl diphosphate + Isopentenyl diphosphate → 2-trans,6-trans,10-trans-geranylgeranyl diphosphate(3-) + Diphosphate | cytosol | 2.5.1.29 | LQRI_RS08480 or LQRI_RS08485 | -
FT: Farnesyltranstransferase (Trans, Trans, Cis-Geranylgeranyl Diphosphate-Generating) | Farnesyl diphosphate + Isopentenyl diphosphate → Diphosphate + trans,trans,cis-Geranylgeranyl diphosphate | cytosol | 2.5.1.- | LQRI_RS06190 | -